Purine metabolism - Corynebacterium diphtheriae VA01
KEGG pathway cdv00230
Organism: Corynebacterium diphtheriae VA01 (Prokaryotes > Bacteria > Actinomycetota > Corynebacterium)
Genes are placed on KEGG's reference pathway by orthology. The organism may not use every step.
Only part of this genome's gene assignments is listed here.
Class: Metabolism > Nucleotide metabolism

## De novo purine biosynthesis, PRPP + glutamine => IMP (module M00048, complete in this genome)
(1) 5-Phospho-alpha-D-ribose 1-diphosphate + L-Glutamine => 5-Phosphoribosylamine. 5-Phosphoribosylamine + Diphosphate + L-Glutamate <=> L-Glutamine + 5-Phospho-alpha-D-ribose 1-diphosphate + H2O (R01072, EC 2.4.2.14). Catalysed by amidophosphoribosyltransferase: purF (CDVA01_1765).
(2) 5-Phosphoribosylamine => 5'-Phosphoribosylglycinamide. ATP + 5-Phosphoribosylamine + Glycine <=> ADP + Orthophosphate + 5'-Phosphoribosylglycinamide (R04144, EC 6.3.4.13). Catalysed by phosphoribosylamine---glycine ligase: purD (CDVA01_1780).
(3) 5'-Phosphoribosylglycinamide => 5'-Phosphoribosyl-N-formylglycinamide. 10-Formyltetrahydrofolate + 5'-Phosphoribosylglycinamide <=> Tetrahydrofolate + 5'-Phosphoribosyl-N-formylglycinamide (R04325, EC 2.1.2.2). Catalysed by phosphoribosylglycinamide formyltransferase 1: purN (CDVA01_0718). Alternatively: Formate + ATP + 5'-Phosphoribosylglycinamide <=> ADP + Orthophosphate + 5'-Phosphoribosyl-N-formylglycinamide (R06974, EC 6.3.1.21). Catalysed by phosphoribosylglycinamide formyltransferase 2: purT (CDVA01_1886).
(4) 5'-Phosphoribosyl-N-formylglycinamide => 2-(Formamido)-N1-(5'-phosphoribosyl)acetamidine. ATP + 5'-Phosphoribosyl-N-formylglycinamide + L-Glutamine + H2O <=> ADP + Orthophosphate + 2-(Formamido)-N1-(5'-phosphoribosyl)acetamidine + L-Glutamate (R04463, EC 6.3.5.3). Catalysed by phosphoribosylformylglycinamidine synthase: purL (CDVA01_1949).
(5) 2-(Formamido)-N1-(5'-phosphoribosyl)acetamidine => Aminoimidazole ribotide. ATP + 2-(Formamido)-N1-(5'-phosphoribosyl)acetamidine <=> ADP + Orthophosphate + Aminoimidazole ribotide (R04208, EC 6.3.3.1). Catalysed by phosphoribosylformylglycinamidine cyclo-ligase: purM (CDVA01_1764).
(6) Aminoimidazole ribotide => 5-Carboxyamino-1-(5-phospho-D-ribosyl)imidazole. ATP + Aminoimidazole ribotide + HCO3- <=> ADP + Orthophosphate + 5-Carboxyamino-1-(5-phospho-D-ribosyl)imidazole (R07404, EC 6.3.4.18). Catalysed by 5-(carboxyamino)imidazole ribonucleotide synthase: purK (CDVA01_0550).
(7) 5-Carboxyamino-1-(5-phospho-D-ribosyl)imidazole <=> 1-(5-Phospho-D-ribosyl)-5-amino-4-imidazolecarboxylate (R07405, EC 5.4.99.18). Catalysed by 5-(carboxyamino)imidazole ribonucleotide mutase: purE (CDVA01_0551).
(8) 1-(5-Phospho-D-ribosyl)-5-amino-4-imidazolecarboxylate <=> 1-(5'-Phosphoribosyl)-5-amino-4-(N-succinocarboxamide)-imidazole. ATP + 1-(5-Phospho-D-ribosyl)-5-amino-4-imidazolecarboxylate + L-Aspartate <=> ADP + Orthophosphate + 1-(5'-Phosphoribosyl)-5-amino-4-(N-succinocarboxamide)-imidazole (R04591, EC 6.3.2.6). Catalysed by phosphoribosylaminoimidazole-succinocarboxamide synthase: purC (CDVA01_1775).
(9) 1-(5'-Phosphoribosyl)-5-amino-4-(N-succinocarboxamide)-imidazole <=> 1-(5'-Phosphoribosyl)-5-amino-4-imidazolecarboxamide. 1-(5'-Phosphoribosyl)-5-amino-4-(N-succinocarboxamide)-imidazole <=> Fumarate + 1-(5'-Phosphoribosyl)-5-amino-4-imidazolecarboxamide (R04559, EC 4.3.2.2). Catalysed by adenylosuccinate lyase: purB (CDVA01_1776).
(10) 1-(5'-Phosphoribosyl)-5-amino-4-imidazolecarboxamide => 1-(5'-Phosphoribosyl)-5-formamido-4-imidazolecarboxamide. 10-Formyltetrahydrofolate + 1-(5'-Phosphoribosyl)-5-amino-4-imidazolecarboxamide <=> Tetrahydrofolate + 1-(5'-Phosphoribosyl)-5-formamido-4-imidazolecarboxamide (R04560, EC 2.1.2.3). Catalysed by phosphoribosylaminoimidazolecarboxamide formyltransferase / IMP cyclohydrolase: purH (CDVA01_0719).
(11) 1-(5'-Phosphoribosyl)-5-formamido-4-imidazolecarboxamide <=> IMP. IMP + H2O <=> 1-(5'-Phosphoribosyl)-5-formamido-4-imidazolecarboxamide (R01127, EC 3.5.4.10). Catalysed by phosphoribosylaminoimidazolecarboxamide formyltransferase / IMP cyclohydrolase: purH.

## Guanine ribonucleotide biosynthesis, IMP => GDP,GTP (module M00050, complete in this genome)
(1) IMP => Xanthosine 5'-phosphate. IMP + NAD+ + H2O <=> Xanthosine 5'-phosphate + NADH + H+ (R01130, EC 1.1.1.205). Catalysed by IMP dehydrogenase: guaB (CDVA01_0466), CDVA01_0467.
(2) Xanthosine 5'-phosphate => GMP. ATP + Xanthosine 5'-phosphate + Ammonia <=> AMP + Diphosphate + GMP (R01230, EC 6.3.5.2). Catalysed by GMP synthase (glutamine-hydrolysing): guaA (CDVA01_0480), CDVA01_1155. Alternatively: ATP + Xanthosine 5'-phosphate + L-Glutamine + H2O <=> AMP + Diphosphate + GMP + L-Glutamate (R01231, EC 6.3.5.2). Catalysed by GMP synthase (glutamine-hydrolysing): guaA, CDVA01_1155.
(3) GMP <=> GDP. ATP + GMP <=> ADP + GDP (R00332, EC 2.7.4.8). Catalysed by guanylate kinase: gmk (CDVA01_1197).
(4) GDP <=> GTP. ATP + GDP <=> ADP + GTP (R00330, EC 2.7.4.6). Catalysed by nucleoside-diphosphate kinase: ndk (CDVA01_1642).

## Adenine ribonucleotide biosynthesis, IMP => ADP,ATP (module M00049, complete in this genome)
(1) IMP => N6-(1,2-Dicarboxyethyl)-AMP. GTP + IMP + L-Aspartate <=> GDP + Orthophosphate + N6-(1,2-Dicarboxyethyl)-AMP (R01135, EC 6.3.4.4). Catalysed by adenylosuccinate synthase: purA (CDVA01_1892).
(2) N6-(1,2-Dicarboxyethyl)-AMP => AMP. N6-(1,2-Dicarboxyethyl)-AMP <=> Fumarate + AMP (R01083, EC 4.3.2.2). Catalysed by adenylosuccinate lyase: purB.
(3) AMP <=> ADP. ATP + AMP <=> 2 ADP (R00127, EC 2.7.4.3). Catalysed by adenylate kinase: adk (CDVA01_0427).
(4) ADP <=> ATP. ATP + NDP <=> ADP + Nucleoside triphosphate (R00331, EC 2.7.4.6). Catalysed by nucleoside-diphosphate kinase: ndk.

## Deoxyribonucleotide biosynthesis, ADP/GDP/CDP/UDP => dATP/dGTP/dCTP/dUTP (module M00053, complete in this genome)
(1) ADP => dADP. dADP + Thioredoxin disulfide + H2O <=> Thioredoxin + ADP (R02017, EC 1.17.4.1). Catalysed by ribonucleoside-diphosphate reductase alpha chain: nrdE (CDVA01_1714); ribonucleoside-diphosphate reductase beta chain: nrdF1 (CDVA01_1712), nrdF2 (CDVA01_1770).
(2) dADP <=> dATP. ATP + dADP <=> ADP + dATP (R01137, EC 2.7.4.6). Catalysed by nucleoside-diphosphate kinase: ndk.
(3) New starting compound: GDP => dGDP. dGDP + Thioredoxin disulfide + H2O <=> GDP + Thioredoxin (R02019, EC 1.17.4.1). Catalysed by ribonucleoside-diphosphate reductase alpha chain: nrdE; ribonucleoside-diphosphate reductase beta chain: nrdF1, nrdF2.
(4) dGDP <=> dGTP. ATP + dGDP <=> ADP + dGTP (R01857, EC 2.7.4.6). Catalysed by nucleoside-diphosphate kinase: ndk.
(5) New starting compound: CDP => dCDP. dCDP + Thioredoxin disulfide + H2O <=> Thioredoxin + CDP (R02024, EC 1.17.4.1). Catalysed by ribonucleoside-diphosphate reductase alpha chain: nrdE; ribonucleoside-diphosphate reductase beta chain: nrdF1, nrdF2.
(6) dCDP => dCTP. ATP + dCDP <=> ADP + dCTP (R02326, EC 2.7.4.6). Catalysed by nucleoside-diphosphate kinase: ndk.
(7) New starting compound: UDP => dUDP. dUDP + Thioredoxin disulfide + H2O <=> Thioredoxin + UDP (R02018, EC 1.17.4.1). Catalysed by ribonucleoside-diphosphate reductase alpha chain: nrdE; ribonucleoside-diphosphate reductase beta chain: nrdF1, nrdF2.
(8) dUDP => dUTP. ATP + dUDP <=> ADP + dUTP (R02331, EC 2.7.4.6). Catalysed by nucleoside-diphosphate kinase: ndk.

## Adenine ribonucleotide degradation, AMP => Urate (module M00958, partly present)
(1) AMP => IMP. Reaction R00181.
(2) IMP => Inosine. IMP + H2O <=> Inosine + Orthophosphate (R01126, EC 3.1.3.5). Catalysed by 5'-nucleotidase: CDVA01_1553.
(3) From the substrate of step 1: AMP => Adenosine. AMP + H2O <=> Adenosine + Orthophosphate (R00183, EC 3.1.3.5). Catalysed by 5'-nucleotidase: CDVA01_1553.
(4) Adenosine => Inosine. Adenosine + H2O <=> Inosine + Ammonia (R01560, EC 3.5.4.4). Catalysed by adenosine deaminase: CDVA01_0526; purine-nucleoside/S-methyl-5'-thioadenosine phosphorylase / adenosine deaminase: CDVA01_1467.
(5) Inosine <=> Hypoxanthine. Inosine + Orthophosphate <=> Hypoxanthine + alpha-D-Ribose 1-phosphate (R01863, EC 2.4.2.1). Catalysed by purine-nucleoside phosphorylase: deoD (CDVA01_0170); purine-nucleoside/S-methyl-5'-thioadenosine phosphorylase / adenosine deaminase: CDVA01_1467.
(6) Hypoxanthine => Xanthine. Reaction R01768 or R01769.
(7) Xanthine => Urate. Reaction R02103 or R02107.

## Guanine ribonucleotide degradation, GMP => Urate (module M00959, partly present)
(1) GMP => Guanosine. GMP + H2O <=> Guanosine + Orthophosphate (R01227, EC 3.1.3.5). Catalysed by 5'-nucleotidase: CDVA01_1553.
(2) Guanosine <=> Guanine. Guanosine + Orthophosphate <=> Guanine + alpha-D-Ribose 1-phosphate (R02147, EC 2.4.2.1). Catalysed by purine-nucleoside phosphorylase: deoD; purine-nucleoside/S-methyl-5'-thioadenosine phosphorylase / adenosine deaminase: CDVA01_1467.
(3) Guanine => Xanthine. Reaction R01676.
(4) Xanthine => Urate. Reaction R02103 or R02107.

## Further reactions
D-Ribose 5-phosphate => 5-Phospho-alpha-D-ribose 1-diphosphate. ATP + D-Ribose 5-phosphate <=> AMP + 5-Phospho-alpha-D-ribose 1-diphosphate (R01049, EC 2.7.6.1). Catalysed by ribose-phosphate pyrophosphokinase: prsA (CDVA01_0777).
1-(5'-Phosphoribosyl)-5-amino-4-imidazolecarboxamide <=> 5-Amino-4-imidazolecarboxyamide. 1-(5'-Phosphoribosyl)-5-amino-4-imidazolecarboxamide + Diphosphate <=> 5-Amino-4-imidazolecarboxyamide + 5-Phospho-alpha-D-ribose 1-diphosphate (R04378, EC 2.4.2.7). Catalysed by adenine phosphoribosyltransferase: apt (CDVA01_1238).
Hypoxanthine => IMP. IMP + Diphosphate <=> Hypoxanthine + 5-Phospho-alpha-D-ribose 1-diphosphate (R01132, EC 2.4.2.8). Catalysed by hypoxanthine phosphoribosyltransferase: hpt (CDVA01_1834).
Adenine <=> Deoxyadenosine. Deoxyadenosine + Orthophosphate <=> Adenine + 2-Deoxy-D-ribose 1-phosphate (R02557, EC 2.4.2.1). Catalysed by purine-nucleoside phosphorylase: deoD.
dAMP <=> dADP. ATP + dAMP <=> ADP + dADP (R01547, EC 2.7.4.3). Catalysed by adenylate kinase: adk.
dAMP <=> Deoxyadenosine. dAMP + H2O <=> Deoxyadenosine + Orthophosphate (R02088, EC 3.1.3.5). Catalysed by 5'-nucleotidase: CDVA01_1553.
Deoxyadenosine => Deoxyinosine. Deoxyadenosine + H2O <=> Deoxyinosine + Ammonia (R02556, EC 3.5.4.4). Catalysed by adenosine deaminase: CDVA01_0526.
Deoxyinosine <=> Hypoxanthine. Deoxyinosine + Orthophosphate <=> Hypoxanthine + 2-Deoxy-D-ribose 1-phosphate (R02748, EC 2.4.2.1). Catalysed by purine-nucleoside phosphorylase: deoD.
AMP <=> Adenine. AMP + Diphosphate <=> Adenine + 5-Phospho-alpha-D-ribose 1-diphosphate (R00190, EC 2.4.2.7). Catalysed by adenine phosphoribosyltransferase: apt.
Inosine => Hypoxanthine. Inosine + H2O <=> Hypoxanthine + D-Ribose (R01770, EC 3.2.2.1, 3.2.2.2). Catalysed by purine nucleosidase: CDVA01_2156; inosine/uridine nucleosidase: iunH (CDVA01_1616).
Adenosine => Adenine. Adenosine + H2O <=> Adenine + D-Ribose (R01245, EC 3.2.2.1). Catalysed by purine nucleosidase: CDVA01_2156.
Adenosine <=> Adenine. Adenosine + Orthophosphate <=> Adenine + alpha-D-Ribose 1-phosphate (R01561, EC 2.4.2.1). Catalysed by purine-nucleoside phosphorylase: deoD; purine-nucleoside/S-methyl-5'-thioadenosine phosphorylase / adenosine deaminase: CDVA01_1467.
Xanthine => Xanthosine 5'-phosphate. Xanthosine 5'-phosphate + Diphosphate <=> Xanthine + 5-Phospho-alpha-D-ribose 1-diphosphate (R02142, EC 2.4.2.8). Catalysed by hypoxanthine phosphoribosyltransferase: hpt.
Xanthosine 5'-phosphate => Xanthosine. Xanthosine 5'-phosphate + H2O <=> Xanthosine + Orthophosphate (R02719, EC 3.1.3.5). Catalysed by 5'-nucleotidase: CDVA01_1553.
Xanthosine => Xanthine. Xanthosine + H2O <=> Xanthine + D-Ribose (R02143, EC 3.2.2.1). Catalysed by purine nucleosidase: CDVA01_2156.
Xanthosine <=> Xanthine. Xanthosine + Orthophosphate <=> Xanthine + alpha-D-Ribose 1-phosphate (R02297, EC 2.4.2.1). Catalysed by purine-nucleoside phosphorylase: deoD.
ADP => P1,P4-Bis(5'-adenosyl)tetraphosphate. ADP + ATP <=> Orthophosphate + P1,P4-Bis(5'-adenosyl)tetraphosphate (R00126, EC 2.7.7.53). Catalysed by ATP adenylyltransferase: CDVA01_1272.
ATP => 3',5'-Cyclic AMP. ATP <=> 3',5'-Cyclic AMP + Diphosphate (R00089, EC 4.6.1.1). Catalysed by adenylate cyclase: cya (CDVA01_0232).
ATP => dATP. ATP + Formate <=> dATP + CO2 + H2O (R11634, EC 1.1.98.6). Catalysed by ribonucleoside-triphosphate reductase (formate): CDVA01_0354.
Guanosine => Guanine. Guanosine + H2O <=> Guanine + D-Ribose (R01677, EC 3.2.2.1). Catalysed by purine nucleosidase: CDVA01_2156.
Guanine => GMP. GMP + Diphosphate <=> Guanine + 5-Phospho-alpha-D-ribose 1-diphosphate (R01229, EC 2.4.2.8). Catalysed by hypoxanthine phosphoribosyltransferase: hpt.
dGTP => dGMP. dGTP + H2O <=> dGMP + Diphosphate (R01855, EC 3.6.1.-). Catalysed by XTP/dITP diphosphohydrolase: CDVA01_1697.
dGMP <=> Deoxyguanosine. dGMP + H2O <=> Deoxyguanosine + Orthophosphate (R01968, EC 3.1.3.5). Catalysed by 5'-nucleotidase: CDVA01_1553.
dGMP <=> dGDP. ATP + dGMP <=> ADP + dGDP (R02090, EC 2.7.4.8). Catalysed by guanylate kinase: gmk.
N6-Succino-2-amino-2'-deoxyadenylate => dZMP. N6-Succino-2-amino-2'-deoxyadenylate <=> dZMP + Fumarate (R12851, EC 4.3.2.2). Catalysed by adenylosuccinate lyase: purB.
dZMP => dZDP. dZMP + ATP <=> dZDP + ADP (R12852, EC 2.7.4.8). Catalysed by guanylate kinase: gmk.
dZDP => dZTP. dZDP + ATP <=> dZTP + ADP (R12853, EC 2.7.4.6). Catalysed by nucleoside-diphosphate kinase: ndk.
Deoxyguanosine <=> Guanine. Deoxyguanosine + Orthophosphate <=> Guanine + 2-Deoxy-D-ribose 1-phosphate (R01969, EC 2.4.2.1). Catalysed by purine-nucleoside phosphorylase: deoD.
dGTP => Deoxyguanosine. dGTP + H2O <=> Deoxyguanosine + Triphosphate (R01856, EC 3.1.5.1). Catalysed by dGTPase: dgt (CDVA01_1563).
GTP => Guanosine 3'-diphosphate 5'-triphosphate. ATP + GTP <=> AMP + Guanosine 3'-diphosphate 5'-triphosphate (R00429, EC 2.7.6.5). Catalysed by GTP diphosphokinase / guanosine-3',5'-bis(diphosphate) 3'-diphosphatase: rel (CDVA01_1237).
Guanosine 3'-diphosphate 5'-triphosphate <=> Guanosine 3',5'-bis(diphosphate). Guanosine 3'-diphosphate 5'-triphosphate + H2O <=> Guanosine 3',5'-bis(diphosphate) + Orthophosphate (R03409, EC 3.6.1.11, 3.6.1.40). Catalysed by exopolyphosphatase / guanosine-5'-triphosphate,3'-diphosphate pyrophosphatase: CDVA01_0794.
Guanosine 3',5'-bis(diphosphate) <=> GDP. Guanosine 3',5'-bis(diphosphate) + H2O <=> GDP + Diphosphate (R00336, EC 3.1.7.2). Catalysed by GTP diphosphokinase / guanosine-3',5'-bis(diphosphate) 3'-diphosphatase: rel.
GTP => 3',5'-Cyclic GMP. GTP <=> 3',5'-Cyclic GMP + Diphosphate (R00434, EC 4.6.1.1). Catalysed by adenylate cyclase: cya.
GTP => dGTP. GTP + Formate <=> dGTP + CO2 + H2O (R11633, EC 1.1.98.6). Catalysed by ribonucleoside-triphosphate reductase (formate): CDVA01_0354.
IDP <=> ITP. ATP + IDP <=> ADP + ITP (R00722, EC 2.7.4.6). Catalysed by nucleoside-diphosphate kinase: ndk.
ITP => IMP. ITP + H2O <=> IMP + Diphosphate (R00720, EC 3.6.1.66). Catalysed by XTP/dITP diphosphohydrolase: CDVA01_1697.
alpha-D-Ribose 1-phosphate <=> D-Ribose 5-phosphate (R01057, EC 5.4.2.2). Catalysed by phosphoglucomutase: pgm (CDVA01_1729).
XTP => Xanthosine 5'-phosphate. XTP + H2O <=> Xanthosine 5'-phosphate + Diphosphate (R02720, EC 3.6.1.66). Catalysed by XTP/dITP diphosphohydrolase: CDVA01_1697.
dIDP <=> dITP. ATP + dIDP <=> ADP + dITP (R03530, EC 2.7.4.6). Catalysed by nucleoside-diphosphate kinase: ndk.
dITP => 2'-Deoxyinosine 5'-phosphate. dITP + H2O <=> 2'-Deoxyinosine 5'-phosphate + Diphosphate (R03531, EC 3.6.1.66). Catalysed by XTP/dITP diphosphohydrolase: CDVA01_1697.
Adenylyl sulfate => P1,P4-Bis(5'-adenosyl)tetraphosphate. Adenylyl sulfate + ATP <=> Sulfate + P1,P4-Bis(5'-adenosyl)tetraphosphate (R01618, EC 2.7.7.53). Catalysed by ATP adenylyltransferase: CDVA01_1272.

## Modules complete in this genome
De novo purine biosynthesis, PRPP + glutamine => IMP (M00048)
Adenine ribonucleotide biosynthesis, IMP => ADP,ATP (M00049)
Guanine ribonucleotide biosynthesis, IMP => GDP,GTP (M00050)
Deoxyribonucleotide biosynthesis, ADP/GDP/CDP/UDP => dATP/dGTP/dCTP/dUTP (M00053)
PRPP biosynthesis, ribose-5P => PRPP (M00005)
